Generated by homology with MetaCyc database (JunGeng/Microbiota-D3): ethanolamine utilization
Organism: Clostridiales bacterium
4 reactions and 8 genes.

1. alcohol dehydrogenase;ethanol dehydrogenase;NAD-dependent alcohol dehydrogenase;ethanol:NAD+ oxidoreductase (ALCOHOL-DEHYDROG-RXN), EC 1.1.1.1
   ethanol + NAD+ <-> acetaldehyde + NADH + H+  (system)
   Genes: WP_008717092.1 or WP_008717113.1

2. acetaldehyde dehydrogenase (acylating);acetaldehyde dehydrogenase (acetylating);acylating aldehyde dehydrogenase (ACETALD-DEHYDROG-RXN), EC 1.2.1.10
   acetaldehyde + CoA + NAD+ <-> acetyl-CoA + NADH + H+  (system)
   Genes: WP_008717092.1 or WP_008717113.1

3. phosphate acetyltransferase;phosphotransacetylase (PHOSACETYLTRANS-RXN), EC 2.3.1.8
   acetyl-CoA + phosphate <-> acetyl phosphate + CoA  (system)
   Genes: WP_008717090.1 or WP_008717469.1 or WP_008726001.1

4. acetate kinase (ACETATEKIN-RXN), EC 2.7.2.1
   acetate + ATP <-> acetyl phosphate + ADP  (system)
   Genes: WP_008717094.1 or WP_008725999.1 or WP_008726092.1